# Benzoate degradation - Campylobacter jejuni subsp. jejuni S3
KEGG pathway cjs00362
Organism: Campylobacter jejuni subsp. jejuni S3 (Prokaryotes > Bacteria > Campylobacterota > Campylobacter)
Genes are placed on KEGG's reference pathway by orthology. The organism may not use every step.
Class: Metabolism > Xenobiotics biodegradation and metabolism

[Reactions]
- 2-Hydroxymuconate <=> gamma-Oxalocrotonate (R03966, EC 5.3.2.6). Catalysed by 4-oxalocrotonate tautomerase: CJS3_0260.
- 2-Carboxy-2,5-dihydro-5-oxofuran-2-acetate <=> 2-Oxo-2,3-dihydrofuran-5-acetate. 2-Carboxy-2,5-dihydro-5-oxofuran-2-acetate <=> 2-Oxo-2,3-dihydrofuran-5-acetate + CO2 (R03470, EC 4.1.1.44). Catalysed by 4-carboxymuconolactone decarboxylase: CJS3_1633.
